One subsystem of Gut microbiome atlas model msp_0777, a genome-scale metabolic model of Clostridiales bacterium RUG303 & RUG439 & RUG453 / Firmicutes bacterium CAG:129 (metagenomic species pangenome msp_0777): 22 reactions.
The model file names no subsystems; reactions are grouped by the subsystem or pathway that their identifiers have in BiGG, VMH, KEGG or MetaCyc, so a group may be only a fragment of its pathway.

1. L-Arginine iminohydrolase, EC 3.5.3.6
   H2O + L-Arginine -> NH3 + Citrulline  (cytosol)

2. L-Arginine carboxy-lyase, EC 4.1.1.19
   L-Arginine + H+ -> CO2 + Agmatine  (cytosol)

3. L-Proline:NAD+ 5-oxidoreductase, EC 1.5.1.2
   NAD + L-Proline <-> NADH + H+ + 1-Pyrroline-5-carboxylate  (cytosol)

4. L-Proline:NADP+ 5-oxidoreductase, EC 1.5.1.2
   NADP + L-Proline <-> NADPH + H+ + 1-Pyrroline-5-carboxylate  (cytosol)

5. N2-Acetyl-L-ornithine:2-oxoglutarate aminotransferase, EC 2.6.1.11
   2-Oxoglutarate + N-Acetylornithine <-> L-Glutamate + 2-Acetamido-5-oxopentanoate  (cytosol)

6. ATP:L-glutamate 5-phosphotransferase, EC 2.7.2.11
   ATP + L-Glutamate + H+ <-> ADP + L-Glutamyl 5-phosphate  (cytosol)

7. L-Glutamate-5-semialdehyde:NADP+ 5-oxidoreductase (phosphorylationg), EC 1.2.1.41
   NADP + Phosphate + L-Glutamate5-semialdehyde <-> NADPH + L-Glutamyl 5-phosphate  (cytosol)

8. Acetyl-CoA:L-glutamate N-acetyltransferase, EC 2.3.1.1
   Acetyl-CoA + L-Glutamate -> CoA + H+ + N-Acetyl-L-glutamate  (cytosol)

9. N2-Acetyl-L-ornithine:L-glutamate N-acetyltransferase, EC 2.3.1.35
   L-Glutamate + N-Acetylornithine <-> Ornithine + N-Acetyl-L-glutamate  (cytosol)

10. L-Ornithine carboxy-lyase, EC 4.1.1.17
   Ornithine + H+ -> CO2 + Putrescine  (cytosol)

11. Acetyl-CoA:alkane-alpha,omega-diamine N-acetyltransferase, EC 2.3.1.57
   Acetyl-CoA + Putrescine -> CoA + H+ + N-Acetylputrescine  (cytosol)

12. putrescine:2-oxoglutarate aminotransferase, EC 2.6.1.29, 2.6.1.82
   2-Oxoglutarate + Putrescine <-> L-Glutamate + 4-Aminobutanal  (cytosol)

13. 4-aminobutanal:NAD+ 1-oxidoreductase, EC 1.2.1.19, 1.2.1.3
   H2O + NAD + 4-Aminobutanal -> NADH + 2 H+ + GABA  (cytosol)

14. Carbamoyl-phosphate:L-ornithine carbamoyltransferase, EC 2.1.3.3
   Ornithine + Carbamoylphosphate -> Phosphate + 2 H+ + Citrulline  (cytosol)

15. ATP:N-acetyl-L-glutamate 5-phosphotransferase, EC 2.7.2.8
   ATP + H+ + N-Acetyl-L-glutamate <-> ADP + n-acetylglutamyl-phosphate  (cytosol)

16. N-Acetyl-L-glutamate-5-semialdehyde:NADP+ 5-oxidoreductase, EC 1.2.1.38
   NADP + Phosphate + 2-Acetamido-5-oxopentanoate <-> NADPH + n-acetylglutamyl-phosphate  (cytosol)

17. 4-Guanidinobutanamide amidohydrolase, EC 3.5.1.4
   H2O + 4-Guanidinobutanamide -> NH3 + 4-Guanidinobutanoate  (cytosol)

18. trans-4-Hydroxy-L-proline:NAD+ 5-oxidoreductase, EC 1.5.1.2, 1.5.1.12
   NAD + trans-4-Hydroxy-L-proline <-> NADH + H+ + 3-Hydroxy-L-1-pyrroline-5-carboxylate  (cytosol)

19. trans-4-Hydroxy-L-proline:NADP+ 5-oxidoreductase, EC 1.5.1.2, 1.5.1.12
   NADP + trans-4-Hydroxy-L-proline <-> NADPH + H+ + 3-Hydroxy-L-1-pyrroline-5-carboxylate  (cytosol)

20. carbamoyl-phosphate:N2-acetyl-L-ornithine carbamoyltransferase, EC 2.1.3.9
   Carbamoylphosphate + N-Acetylornithine -> Phosphate + 2 H+ + N-Acetyl-L-citrulline  (cytosol)

21. rxn05124, EC 1.4.3.-
   H2O + O2 + gamma-L-Glutamylputrescine -> NH3 + H2O2 + gamma-glutamyl-gamma-butyraldehyde  (cytosol)

22. L-arginine:pyruvate aminotransferase, EC 2.6.1.84
   Pyruvate + L-Arginine <-> L-Alanine + 2-Oxo-5-guanidinopentanoate  (cytosol)

Subsystem: Arginine and proline metabolism